# Glycerophospholipid metabolism - Xanthomonas citri pv. citri MN12
KEGG pathway xcm00564
Organism: Xanthomonas citri pv. citri MN12 (Prokaryotes > Bacteria > other Gammaproteobacteria > Xanthomonas)
The steps and any description are KEGG's general ones. This genome's genes are matched to them by orthology.
Class: Metabolism > Lipid metabolism

Phosphatidylethanolamine (PE) biosynthesis, PA => PS => PE (module M00093, complete in this genome)
Step 1: Phosphatidate => CDP-diacylglycerol. CTP + Phosphatidate <=> Diphosphate + CDP-diacylglycerol (R01799, EC 2.7.7.41). Catalysed by phosphatidate cytidylyltransferase: J164_00638, J164_01558.
Step 2: CDP-diacylglycerol => Phosphatidylserine. CDP-diacylglycerol + L-Serine <=> CMP + Phosphatidylserine (R01800, EC 2.7.8.8). Catalysed by CDP-diacylglycerol---serine O-phosphatidyltransferase: J164_02193, J164_03723.
Step 3: Phosphatidylserine => Phosphatidylethanolamine. Phosphatidylserine <=> Phosphatidylethanolamine + CO2 (R02055, EC 4.1.1.65). Catalysed by phosphatidylserine decarboxylase: J164_02893.

Further reactions
- 1,2-Diacyl-sn-glycerol => Phosphatidate. ATP + 1,2-Diacyl-sn-glycerol <=> ADP + Phosphatidate (R02240, EC 2.7.1.107). Catalysed by diacylglycerol kinase (ATP): J164_00960.
- Phosphatidylcholine => Choline phosphate + 1,2-Diacyl-sn-glycerol. Phosphatidylcholine + H2O <=> 1,2-Diacyl-sn-glycerol + Choline phosphate (R01312, EC 3.1.4.3). Catalysed by phospholipase C: J164_01146, J164_03317.
- Phosphatidylcholine => 1-Acyl-sn-glycero-3-phosphocholine. Phosphatidylcholine + H2O <=> 1-Acyl-sn-glycero-3-phosphocholine + Fatty acid (R01315, EC 3.1.1.4). Catalysed by phospholipase A1/A2: J164_01606.
- Phosphatidylcholine => 2-Acyl-sn-glycero-3-phosphocholine. Phosphatidylcholine + H2O <=> 2-Acyl-sn-glycero-3-phosphocholine + Fatty acid (R01316, EC 3.1.1.32). Catalysed by phospholipase A1/A2: J164_01606.
- sn-Glycero-3-phosphocholine => sn-Glycerol 3-phosphate + Choline. sn-Glycero-3-phosphocholine + H2O <=> Choline + sn-Glycerol 3-phosphate (R01030, EC 3.1.4.46). Catalysed by glycerophosphoryl diester phosphodiesterase: J164_01277, J164_04502.
- sn-Glycerol 3-phosphate <=> Glycerone phosphate. sn-Glycerol 3-phosphate + NAD+ <=> Glycerone phosphate + NADH + H+ (R00842, EC 1.1.1.94). Catalysed by glycerol-3-phosphate dehydrogenase (NAD(P)+): J164_00336.
- 1-Acyl-sn-glycerol 3-phosphate => Phosphatidate. Phosphatidate + CoA <=> 1-Acyl-sn-glycerol 3-phosphate + Acyl-CoA (R02241, EC 2.3.1.51). Catalysed by 1-acyl-sn-glycerol-3-phosphate acyltransferase: J164_04228.
- sn-Glycerol 3-phosphate <=> Glycerone phosphate. sn-Glycerol 3-phosphate + NADP+ <=> Glycerone phosphate + NADPH + H+ (R00844, EC 1.1.1.94). Catalysed by glycerol-3-phosphate dehydrogenase (NAD(P)+): J164_00336.
- sn-Glycerol 3-phosphate <=> Glycerone phosphate. sn-Glycerol 3-phosphate + FAD <=> Glycerone phosphate + FADH2 (R00848, EC 1.1.5.3). Catalysed by glycerol-3-phosphate dehydrogenase: J164_00478.
- sn-Glycerol 3-phosphate => 1-Acyl-sn-glycerol 3-phosphate. sn-Glycerol 3-phosphate + Acyl-CoA <=> 1-Acyl-sn-glycerol 3-phosphate + CoA (R00851, EC 2.3.1.15). Catalysed by glycerol-3-phosphate O-acyltransferase: J164_04400.
- Phosphatidylserine => 2-Acyl-sn-glycero-3-phosphoserine. Phosphatidylserine + H2O <=> 2-Acyl-sn-glycero-3-phosphoserine + Fatty acid (R04034, EC 3.1.1.32). Catalysed by phospholipase A1/A2: J164_01606.
- Phosphatidylethanolamine => Ethanolamine phosphate + 1,2-Diacyl-sn-glycerol. Phosphatidylethanolamine + H2O <=> 1,2-Diacyl-sn-glycerol + Ethanolamine phosphate (R02052, EC 3.1.4.3). Catalysed by phospholipase C: J164_01146, J164_03317.
- Ethanolamine <=> Acetaldehyde. Ethanolamine <=> Acetaldehyde + Ammonia (R00749, EC 4.3.1.7). Catalysed by ethanolamine ammonia-lyase large subunit: J164_02522; ethanolamine ammonia-lyase small subunit: J164_02523.
- Phosphatidylethanolamine => 1-Acyl-sn-glycero-3-phosphoethanolamine. Phosphatidylethanolamine + H2O <=> 1-Acyl-sn-glycero-3-phosphoethanolamine + Fatty acid (R02053, EC 3.1.1.4). Catalysed by phospholipase A1/A2: J164_01606.
- sn-Glycero-3-phosphoethanolamine => Ethanolamine + sn-Glycerol 3-phosphate. sn-Glycero-3-phosphoethanolamine + H2O <=> Ethanolamine + sn-Glycerol 3-phosphate (R01470, EC 3.1.4.46). Catalysed by glycerophosphoryl diester phosphodiesterase: J164_01277, J164_04502.
- Phosphatidylethanolamine => 2-Acyl-sn-glycero-3-phosphoethanolamine. Phosphatidylethanolamine + H2O <=> 2-Acyl-sn-glycero-3-phosphoethanolamine + Fatty acid (R02054, EC 3.1.1.32). Catalysed by phospholipase A1/A2: J164_01606.
- CDP-diacylglycerol => Phosphatidylglycerophosphate. CDP-diacylglycerol + sn-Glycerol 3-phosphate <=> CMP + Phosphatidylglycerophosphate (R01801, EC 2.7.8.5). Catalysed by CDP-diacylglycerol---glycerol-3-phosphate 3-phosphatidyltransferase: J164_02241.
- Phosphatidylglycerol => 1,2-Diacyl-sn-glycerol + 1,2-Diacyl-sn-glycerol. Phosphatidylglycerol + H2O <=> 1,2-Diacyl-sn-glycerol + sn-Glycerol 3-phosphate (R02027, EC 3.1.4.3). Catalysed by phospholipase C: J164_01146, J164_03317.
- Phosphatidylglycerol => Cardiolipin. 2 Phosphatidylglycerol <=> Cardiolipin + Glycerol (R07390, EC 2.7.8.-). Catalysed by cardiolipin synthase A/B: J164_00124, J164_04281, J164_04443.
- Phosphatidylglycerol => Cardiolipin. Phosphatidylglycerol + Phosphatidylethanolamine <=> Cardiolipin + Ethanolamine (R11062, EC 2.7.8.-). Catalysed by cardiolipin synthase C: J164_03037.

Modules complete in this genome
- Phosphatidylethanolamine (PE) biosynthesis, PA => PS => PE (M00093)
